One subsystem of filtered-Reactions.tbl (DriesClose/Validation-PaRMMoSaHN), a genome-scale metabolic model of an organism or community that the file does not name: 3 reactions and 2 genes.

reaction | equation | compartment | EC | gene rule | PMID
ATP:L-homoserine O-phosphotransferase | ATP + L-Homoserine → H+ + ADP + O-Phospho-L-homoserine | cytosol | 2.7.1.39 | KDHFCO_06980 | -
O-phospho-L-homoserine phosphate-lyase (adding water;L-threonine-forming) | H2O + O-Phospho-L-homoserine ⇌ Phosphate + L-Threonine | cytosol | 4.2.3.1 | KDHFCO_12380 | -
O-Phospho-4-hydroxy-L-threonine phospho-lyase (adding water) | H2O + 4-(Phosphonooxy)-threonine ⇌ Phosphate + 4-Hydroxy-L-threonine | cytosol | 4.2.3.1 | KDHFCO_12380 | -

Subsystem: L-threonine biosynthesis